One subsystem of Prokaryote_Universal (emmamglass/reconstructor), a genome-scale metabolic model of an organism or community that the file does not name: 5 reactions.
The model file names no subsystems; reactions are grouped by the subsystem or pathway that their identifiers have in BiGG, VMH, KEGG or MetaCyc, so a group may be only a fragment of its pathway.

1. rxn47279_c
   2 NADPH + L-Methionine + L-Tryptophan + 3 H+ + L-Valine ⇌ 2 H2O + 2 NADP + Homocysteine + N-methyl-L-valyl-L-tryptophanol  (cytosol)

2. rxn44989_c
   O2 + H+ + 2 Reduced-ferredoxins + N-methyl-L-valyl-L-tryptophanol ⇌ 2 H2O + 2 Oxidized-ferredoxins + (-)-indolactam V  (cytosol)

3. rxn42735_c
   Geranyldiphosphate + (-)-indolactam V → PPi + H+ + lyngbyatoxin A  (cytosol)

4. rxn41060_c
   NADPH + O2 + H+ + lyngbyatoxin A → H2O + NADP + lyngbyatoxin B  (cytosol)

5. rxn43631_c
   NADPH + O2 + H+ + lyngbyatoxin A → H2O + NADP + lyngbyatoxin C  (cytosol)

Subsystem: lyngbyatoxin biosynthesis